Exchange and demand reactions in an organism or community that the file does not name
Subsystem of 2015_03_05_model (marichards/methanococcus), a genome-scale metabolic model of an organism or community that the file does not name. It holds 49 reactions.

Boundary reactions, extracellular space, both ways: Mg; Phosphate; H; K; Na; Fe2; Cl-; Co2; Thiamin; fe3; H2O; CO2; Zn2; Nicotinamide_ribonucleotide; Folate; Cu2; Mn2; Ca2; octadecenoate; NH3; H2S; Ni2.
Boundary reactions, extracellular space, leaves the system: Nitrate; L-Proline; Taurine; BET; HYXN; Formate; Cytosine; Uracil; Urea; ddca; Spermine; Dephospho-CoA; Cobinamide; Octadecanoate (n-C18:0); Oxidized_glutathione; Myristic_acid; Acetate; L-Alanine; D-Alanine; N2.
Boundary reactions, extracellular space, closed by default: L-Glutamine; O2.
Boundary reactions, cytosol, leaves the system: glycogenn-1; Biomass; EX_Methane.
Boundary reactions, cytosol, enters the system: H2.
Boundary reactions, cytosol, both ways: Hydroxypyruvaldehyde_phosphate.